Pentose and Glucoronate Interconversions in an organism or community that the file does not name
Subsystem of Model Exported from COBRA Toolbox (LucaKristinas/msc-thesis-metabolism-to-ecology), a genome-scale metabolic model of an organism or community that the file does not name. It holds 3 reactions and 3 genes.

reaction | equation | compartment | EC | gene rule | PMID
ARAI: L-arabinose isomerase | L-Arabinose <-> L-Ribulose | cytosol | 5.3.1.4 | I3242_01780 | -
RBK_L1: L-ribulokinase (L-ribulose) | ATP + L-Ribulose -> ADP + H+ + L-Ribulose 5-phosphate | cytosol | 2.7.1.16 | I3242_01770 | -
RBP4E: L-ribulose-phosphate 4-epimerase | L-Ribulose 5-phosphate <-> D-Xylulose 5-phosphate | cytosol | 5.1.3.4 | I3242_01775 | -